Biosynthesis of nucleotide sugars - Ahaetulla prasina (Asian vine snake)
KEGG pathway apri01250
Organism: Ahaetulla prasina (Asian vine snake) (Eukaryotes > Animals > Reptiles > Squamata)
The steps and any description are KEGG's general ones. This genome's genes are matched to them by orthology.
Class: Pathway map

CMP-Neu5Ac/Neu5Gc biosynthesis, animals, UDP-GlcNAc => CMP-Neu5Ac => CMP-Neu5Gc (module M00955, complete in this genome)
(1) UDP-N-acetyl-alpha-D-glucosamine => N-Acetyl-D-mannosamine. UDP-N-acetyl-alpha-D-glucosamine + H2O <=> N-Acetyl-D-mannosamine + UDP (R00414, EC 3.2.1.183). Catalysed by bifunctional UDP-N-acetylglucosamine 2-epimerase / N-acetylmannosamine kinase: GNE (131189786).
(2) N-Acetyl-D-mannosamine => N-Acetyl-D-mannosamine 6-phosphate. ATP + N-Acetyl-D-mannosamine <=> ADP + N-Acetyl-D-mannosamine 6-phosphate (R02705, EC 2.7.1.60). Catalysed by bifunctional UDP-N-acetylglucosamine 2-epimerase / N-acetylmannosamine kinase: GNE.
(3) N-Acetyl-D-mannosamine 6-phosphate => N-Acetylneuraminate 9-phosphate. N-Acetylneuraminate 9-phosphate + Orthophosphate <=> N-Acetyl-D-mannosamine 6-phosphate + Phosphoenolpyruvate + H2O (R04435, EC 2.5.1.56, 2.5.1.57). Catalysed by sialic acid synthase: NANS (131193653).
(4) N-Acetylneuraminate 9-phosphate => N-Acetylneuraminate. N-Acetylneuraminate 9-phosphate + H2O <=> N-Acetylneuraminate + Orthophosphate (R01805, EC 3.1.3.29). Catalysed by N-acylneuraminate-9-phosphatase: NANP (131188822).
(5) N-Acetylneuraminate <=> CMP-N-acetylneuraminate. CTP + N-Acetylneuraminate <=> Diphosphate + CMP-N-acetylneuraminate (R01117, EC 2.7.7.43). Catalysed by N-acylneuraminate/3-deoxy-D-glycero-D-galacto-nononate cytidylyltransferase: CMAS (131202241).
(6) CMP-N-acetylneuraminate <=> CMP-N-glycoloylneuraminate. Reaction R01115. No gene is listed for this step.

UDP-GlcNAc biosynthesis, eukaryotes, Fru-6P => UDP-GlcNAc (module M00892, complete in this genome)
(1) D-Fructose 6-phosphate => D-Glucosamine 6-phosphate. L-Glutamine + D-Fructose 6-phosphate <=> L-Glutamate + D-Glucosamine 6-phosphate (R00768, EC 2.6.1.16). Catalysed by glutamine---fructose-6-phosphate transaminase (isomerizing): GFPT2 (131191525), GFPT1 (131204093).
(2) D-Glucosamine 6-phosphate => N-Acetyl-D-glucosamine 6-phosphate. Acetyl-CoA + D-Glucosamine 6-phosphate <=> CoA + N-Acetyl-D-glucosamine 6-phosphate (R02058, EC 2.3.1.4). Catalysed by glucosamine-phosphate N-acetyltransferase: GNPNAT1 (131188091).
(3) N-Acetyl-D-glucosamine 6-phosphate <=> N-Acetyl-alpha-D-glucosamine 1-phosphate (R08193, EC 5.4.2.3). Catalysed by phosphoacetylglucosamine mutase: PGM3 (131194609).
(4) N-Acetyl-alpha-D-glucosamine 1-phosphate => UDP-N-acetyl-alpha-D-glucosamine. UTP + N-Acetyl-alpha-D-glucosamine 1-phosphate <=> Diphosphate + UDP-N-acetyl-alpha-D-glucosamine (R00416, EC 2.7.7.23). Catalysed by UDP-N-acetylglucosamine/UDP-N-acetylgalactosamine diphosphorylase: UAP1L1 (131186019), UAP1 (131193883).

GDP-Man biosynthesis, Man => GDP-Man (module M01015, complete in this genome)
(1) D-Mannose => D-Mannose 6-phosphate. ATP + D-Mannose <=> ADP + D-Mannose 6-phosphate (R01326, EC 2.7.1.1). Catalysed by hexokinase: HK3 (131190511), HK1 (131200382), 131200385, 131204054.
(2) D-Mannose 6-phosphate <=> D-Mannose 1-phosphate (R01818, EC 5.4.2.8). Catalysed by phosphomannomutase: PMM2 (131185363), PMM1 (131202268).
(3) D-Mannose 1-phosphate => GDP-mannose. GTP + D-Mannose 1-phosphate <=> Diphosphate + GDP-mannose (R00885, EC 2.7.7.13). Catalysed by mannose-1-phosphate guanylyltransferase: GMPPB (131193012).

UDP-Gal biosynthesis, Gal => UDP-Gal (module M00554, complete in this genome)
(1) alpha-D-Galactose => alpha-D-Galactose 1-phosphate. ATP + alpha-D-Galactose <=> ADP + alpha-D-Galactose 1-phosphate (R01092, EC 2.7.1.6). Catalysed by galactokinase: GALK1 (131189935).
(2) alpha-D-Galactose 1-phosphate => UDP-alpha-D-galactose. UDP-glucose + alpha-D-Galactose 1-phosphate <=> D-Glucose 1-phosphate + UDP-alpha-D-galactose (R00955, EC 2.7.7.12). Catalysed by UDPglucose--hexose-1-phosphate uridylyltransferase: GALT (131192870).

GDP-L-Fuc biosynthesis, GDP-Man => GDP-L-Fuc (module M01016, complete in this genome)
(1) GDP-mannose => GDP-4-dehydro-6-deoxy-D-mannose. GDP-mannose <=> GDP-4-dehydro-6-deoxy-D-mannose + H2O (R00888, EC 4.2.1.47). Catalysed by GDPmannose 4,6-dehydratase: GMDS (131194294).
(2) GDP-4-dehydro-6-deoxy-D-mannose => GDP-L-fucose. GDP-L-fucose + NADP+ <=> GDP-4-dehydro-6-deoxy-D-mannose + NADPH + H+ (R05692, EC 1.1.1.271). Catalysed by GDP-L-fucose synthase: GFUS (131193934).

GDP-L-Fuc biosynthesis, L-Fuc => GDP-L-Fuc (module M01001, complete in this genome)
(1) L-Fucose => L-Fucose 1-phosphate. ATP + L-Fucose <=> ADP + L-Fucose 1-phosphate (R03161, EC 2.7.1.52). Catalysed by fucokinase: FCSK (131184041).
(2) L-Fucose 1-phosphate => GDP-L-fucose. GTP + L-Fucose 1-phosphate <=> Diphosphate + GDP-L-fucose (R01951, EC 2.7.7.30). Catalysed by fucose-1-phosphate guanylyltransferase: FPGT (131194877).

UDP-Glc biosynthesis, Glc => UDP-Glc (module M00549, partly present)
(1) alpha-D-Glucose => alpha-D-Glucose 6-phosphate. ATP + alpha-D-Glucose <=> ADP + alpha-D-Glucose 6-phosphate (R01786, EC 2.7.1.1, 2.7.1.2). Catalysed by hexokinase: HK3, HK1, 131200385, 131204054; glucokinase: GCK (131203815).
(2) alpha-D-Glucose 6-phosphate => D-Glucose 1-phosphate. D-Glucose 1-phosphate <=> alpha-D-Glucose 6-phosphate (R00959, EC 5.4.2.2). Catalysed by phosphoglucomutase: PGM1 (131196130); phosphoglucomutase / phosphopentomutase: PGM2 (131203554).
(3) D-Glucose 1-phosphate => UDP-glucose. Reaction R00289. No gene is listed for this step.

UDP-Xyl/L-Ara biosynthesis, UDP-Glc => UDP-Xyl => UDP-L-Ala (module M00997, partly present)
(1) UDP-glucose => UDP-glucuronate. UDP-glucose + H2O + 2 NAD+ <=> UDP-glucuronate + 2 NADH + 2 H+ (R00286, EC 1.1.1.22). Catalysed by UDPglucose 6-dehydrogenase: UGDH (131203560).
(2) UDP-glucuronate => UDP-D-xylose. UDP-glucuronate <=> UDP-D-xylose + CO2 (R01384, EC 4.1.1.35). Catalysed by UDP-glucuronate decarboxylase: UXS1 (131200158).
(3) UDP-D-xylose <=> UDP-L-arabinose. Reaction R01473. No gene is listed for this step.

Further reactions
dTDP-glucose => dTDP-4-oxo-6-deoxy-D-glucose. dTDP-glucose <=> dTDP-4-oxo-6-deoxy-D-glucose + H2O (R06513, EC 4.2.1.46). Catalysed by dTDP-glucose 4,6-dehydratase: TGDS (131199885).
D-Fructose 6-phosphate <=> D-Mannose 6-phosphate. D-Mannose 6-phosphate <=> D-Fructose 6-phosphate (R00772, EC 5.3.1.8). Catalysed by mannose-6-phosphate isomerase: MPI (131184678).
N-Acetyl-alpha-D-galactosamine 1-phosphate => UDP-N-acetyl-D-galactosamine. UTP + N-Acetyl-alpha-D-galactosamine 1-phosphate <=> Diphosphate + UDP-N-acetyl-D-galactosamine (R10183, EC 2.7.7.83). Catalysed by UDP-N-acetylglucosamine/UDP-N-acetylgalactosamine diphosphorylase: UAP1L1, UAP1.
D-Mannose 6-phosphate => 3-Deoxy-D-glycero-D-galacto-non-2-ulopyranosonate 9-phosphate. Phosphoenolpyruvate + D-Mannose 6-phosphate + H2O <=> 3-Deoxy-D-glycero-D-galacto-non-2-ulopyranosonate 9-phosphate + Orthophosphate (R11439, EC 2.5.1.132). Catalysed by sialic acid synthase: NANS.
3-Deoxy-D-glycero-D-galacto-non-2-ulopyranosonate => CMP-3-deoxy-D-glycero-D-galacto-non-2-ulopyranosonate. CTP + 3-Deoxy-D-glycero-D-galacto-non-2-ulopyranosonate <=> Diphosphate + CMP-3-deoxy-D-glycero-D-galacto-non-2-ulopyranosonate (R11441, EC 2.7.7.92). Catalysed by N-acylneuraminate/3-deoxy-D-glycero-D-galacto-nononate cytidylyltransferase: CMAS.
myo-Inositol => D-Glucuronate. myo-Inositol + Oxygen <=> D-Glucuronate + H2O (R01184, EC 1.13.99.1). Catalysed by inositol oxygenase: MIOX (131202609).
N-Acetyl-D-glucosamine => N-Acetyl-D-glucosamine 6-phosphate. ATP + N-Acetyl-D-glucosamine <=> ADP + N-Acetyl-D-glucosamine 6-phosphate (R01201, EC 2.7.1.59). Catalysed by N-acetylglucosamine kinase: NAGK (131202899).
UDP-glucose <=> UDP-alpha-D-galactose (R00291, EC 5.1.3.2). Catalysed by UDP-glucose 4-epimerase: GALE (131204314).
alpha-D-Glucose 6-phosphate <=> D-Fructose 6-phosphate (R13199, EC 5.3.1.9). Catalysed by glucose-6-phosphate isomerase: GPI (131184107).
D-Fructose => D-Fructose 6-phosphate. ATP + D-Fructose <=> ADP + D-Fructose 6-phosphate (R00760, EC 2.7.1.1). Catalysed by hexokinase: HK3, HK1, 131200385, 131204054.
D-Glucosamine => D-Glucosamine 6-phosphate. ATP + D-Glucosamine <=> ADP + D-Glucosamine 6-phosphate (R01961, EC 2.7.1.1). Catalysed by hexokinase: HK3, HK1, 131200385, 131204054.
N-Acetyl-D-galactosamine => N-Acetyl-alpha-D-galactosamine 1-phosphate. N-Acetyl-D-galactosamine + ATP <=> N-Acetyl-alpha-D-galactosamine 1-phosphate + ADP (R08967, EC 2.7.1.157). Catalysed by N-acetylgalactosamine kinase: GALK2 (131184799).

Modules complete in this genome
UDP-Gal biosynthesis, Gal => UDP-Gal (M00554)
UDP-GlcNAc biosynthesis, eukaryotes, Fru-6P => UDP-GlcNAc (M00892)
CMP-Neu5Ac/Neu5Gc biosynthesis, animals, UDP-GlcNAc => CMP-Neu5Ac => CMP-Neu5Gc (M00955)
GDP-L-Fuc biosynthesis, GDP-Man => GDP-L-Fuc (M01016)
UDP-GlcNAc biosynthesis, GlcNAc => UDP-GlcNAc (M01003)
GDP-Man biosynthesis, Man => GDP-Man (M01015)
GDP-L-Fuc biosynthesis, L-Fuc => GDP-L-Fuc (M01001)
GDP-Man biosynthesis, Fru-6P => GDP-Man (M01000)
